359787.11 (emmamglass/PATHGENN): D-Arginine and D-ornithine metabolism
Organism: Staphylococcus aureus subsp. aureus JH1
3 reactions and 2 genes.
The model file names no subsystems; reactions are grouped by the subsystem or pathway that their identifiers have in BiGG, VMH, KEGG or MetaCyc, so a group may be only a fragment of its pathway.
The model names genes by KEGG entries, such as sau:SA1571. These are probably homologs, not this organism's own genes.

1. D-Arginine:2-oxoglutarate aminotransferase, EC 2.6.1.21
   D-Arginine + 2-Oxo acid <-> 2-Oxo-5-guanidinopentanoate + D-Amino acid  (cytosol)
   Genes: sau:SA1571

2. D-Ornithine:2-oxoglutarate aminotransferase, EC 2.6.1.21
   D-Ornithine + 2-Oxo acid <-> 2-Oxo-5-aminovalerate + D-Amino acid  (cytosol)
   Genes: sau:SA1571

3. Ornithine Racemase, EC 5.1.1.10, 5.1.1.12, 5.1.1.9
   Ornithine <-> D-Ornithine  (cytosol)
   Genes: sau:SA1980

Genes: sau:SA1571, sau:SA1980